chitin degradation III (Serratia) in Isoalcanivorax pacificus
Subsystem of Alcanivorax-pacificus (paromita98/RECONSTRUCTION-OF-GENOME-SCALE-METABOLIC-MODEL), a genome-scale metabolic model of Isoalcanivorax pacificus. It holds 8 reactions and 1 gene.

1. chitobiose N-acetylglucosaminohydrolase (rxn00016_c0), EC 3.2.1.52, 3.2.1.29, 3.2.1.30
   H2O + Chitobiose => 2 N-Acetyl-D-glucosamine  (cytosol)
   Genes: NZ_CP004387_1_2254405_2253464
   KEGG R00022, R06141; MetaNetX MNXR95628

2. beta-D-Galactosyl-1,4-beta-D-glucosylceramide N-acetylhexosaminohydrolase (rxn02495_c0), EC 3.2.1.52, 3.2.1.29, 3.2.1.30
   H2O + GA2 => N-Acetyl-D-chondrosamine + LacCer  (cytosol)
   Genes: NZ_CP004387_1_2254405_2253464
   KEGG R03492, R06001; MetaNetX MNXR108207

3. Trihexosylceramide N-acetylhexosaminohydrolase (rxn02922_c0), EC 3.2.1.52, 3.2.1.29, 3.2.1.30
   H2O + Globoside => N-Acetyl-D-chondrosamine + Trihexosylceramide  (cytosol)
   Genes: NZ_CP004387_1_2254405_2253464
   KEGG R04184, R05963; MetaNetX MNXR108717

4. N-Acetyl-D-galactosaminyl-(N-acetylneuraminyl)-D-galactosyl-D- glucosylceramide N-acetylhexosaminohydrolase (rxn06737_c0), EC 3.2.1.52, 3.2.1.29, 3.2.1.30
   H2O + GM2 => N-Acetyl-D-chondrosamine + GM3  (cytosol)
   Genes: NZ_CP004387_1_2254405_2253464
   KEGG R04586, R06004; MetaNetX MNXR108983

5. chitobiose N-acetylglucosaminohydrolase (rxn15005_c0), EC 3.2.1.52, 3.2.1.29, 3.2.1.30
   H2O + Chitobiose => 2 N-Acetyl-beta-D-glucosamine  (cytosol)
   Genes: NZ_CP004387_1_2254405_2253464

6. beta-D-Galactosyl-1,4-beta-D-glucosylceramide N-acetylhexosaminohydrolase (rxn15406_c0), EC 3.2.1.52, 3.2.1.29, 3.2.1.30
   H2O + GA2 => LacCer + N-Acetyl-beta-D-galactosamine  (cytosol)
   Genes: NZ_CP004387_1_2254405_2253464

7. Trihexosylceramide N-acetylhexosaminohydrolase (rxn15451_c0), EC 3.2.1.52, 3.2.1.29, 3.2.1.30
   H2O + Globoside => Trihexosylceramide + N-Acetyl-beta-D-galactosamine  (cytosol)
   Genes: NZ_CP004387_1_2254405_2253464

8. N-Acetyl-D-galactosaminyl-(N-acetylneuraminyl)-D-galactosyl-D- glucosylceramide N-acetylhexosaminohydrolase (rxn15478_c0), EC 3.2.1.52, 3.2.1.29, 3.2.1.30
   H2O + GM2 => GM3 + N-Acetyl-beta-D-galactosamine  (cytosol)
   Genes: NZ_CP004387_1_2254405_2253464